Metabolic pathways - Pectobacterium atrosepticum SCRI1043 (part 2 of 9)
KEGG pathway eca01100
Organism: Pectobacterium atrosepticum SCRI1043 (Prokaryotes > Bacteria > Enterobacteria > Pectobacterium)
Projected from a reference pathway through KEGG orthologs, so not all of it need apply to this organism.

[De novo purine biosynthesis, PRPP + glutamine => IMP (module M00048, complete in this genome)]
10) 1-(5'-Phosphoribosyl)-5-amino-4-imidazolecarboxamide <=> 1-(5'-Phosphoribosyl)-5-formamido-4-imidazolecarboxamide. 10-Formyltetrahydrofolate + 1-(5'-Phosphoribosyl)-5-amino-4-imidazolecarboxamide <=> Tetrahydrofolate + 1-(5'-Phosphoribosyl)-5-formamido-4-imidazolecarboxamide (R04560, EC 2.1.2.3). Catalysed by phosphoribosylaminoimidazolecarboxamide formyltransferase / IMP cyclohydrolase: purH (ECA0241).
11) 1-(5'-Phosphoribosyl)-5-formamido-4-imidazolecarboxamide <=> IMP. IMP + H2O <=> 1-(5'-Phosphoribosyl)-5-formamido-4-imidazolecarboxamide (R01127, EC 3.5.4.10). Catalysed by phosphoribosylaminoimidazolecarboxamide formyltransferase / IMP cyclohydrolase: purH.

[Pentose phosphate pathway (Pentose phosphate cycle) (module M00004, complete in this genome)]
1) beta-D-Glucose 6-phosphate <=> D-Glucono-1,5-lactone 6-phosphate. beta-D-Glucose 6-phosphate + NADP+ <=> D-Glucono-1,5-lactone 6-phosphate + NADPH + H+ (R02736, EC 1.1.1.363, 1.1.1.49). Catalysed by glucose-6-phosphate 1-dehydrogenase: zwf (ECA2479). Alternatively: beta-D-Glucose 6-phosphate + NAD+ <=> D-Glucono-1,5-lactone 6-phosphate + NADH + H+ (R10907, EC 1.1.1.363). Catalysed by glucose-6-phosphate 1-dehydrogenase: zwf.
2) D-Glucono-1,5-lactone 6-phosphate <=> 6-Phospho-D-gluconate. D-Glucono-1,5-lactone 6-phosphate + H2O <=> 6-Phospho-D-gluconate (R02035, EC 3.1.1.31). Catalysed by 6-phosphogluconolactonase: ECA1403, ECA3507.
3) 6-Phospho-D-gluconate <=> D-Ribulose 5-phosphate. 6-Phospho-D-gluconate + NADP+ <=> D-Ribulose 5-phosphate + CO2 + NADPH + H+ (R01528, EC 1.1.1.44). Catalysed by 6-phosphogluconate dehydrogenase: gnd (ECA1444). Alternatively: 6-Phospho-D-gluconate + NAD+ <=> D-Ribulose 5-phosphate + CO2 + NADH + H+ (R10221, EC 1.1.1.343). Catalysed by 6-phosphogluconate dehydrogenase: gnd.
4) D-Ribulose 5-phosphate <=> D-Xylulose 5-phosphate (R01529, EC 5.1.3.1). Catalysed by ribulose-phosphate 3-epimerase: rpe (ECA4089).
5) From the product of step 3: D-Ribulose 5-phosphate <=> D-Ribose 5-phosphate. D-Ribose 5-phosphate <=> D-Ribulose 5-phosphate (R01056, EC 5.3.1.6). Catalysed by ribose 5-phosphate isomerase A: rpiA (ECA3906); ribose 5-phosphate isomerase B: rpiB (ECA0863).
6) D-Ribose 5-phosphate + D-Xylulose 5-phosphate <=> Sedoheptulose 7-phosphate + D-Glyceraldehyde 3-phosphate. Sedoheptulose 7-phosphate + D-Glyceraldehyde 3-phosphate <=> D-Ribose 5-phosphate + D-Xylulose 5-phosphate (R01641, EC 2.2.1.1). Catalysed by transketolase: tktA1 (ECA0861), ECA1950, ECA1951, tktA2 (ECA3914).
7) Sedoheptulose 7-phosphate + D-Glyceraldehyde 3-phosphate <=> D-Erythrose 4-phosphate + D-Fructose 6-phosphate (R08575, EC 2.2.1.2). Catalysed by transaldolase: talA (ECA0862), talB (ECA3887).
8) D-Erythrose 4-phosphate + D-Xylulose 5-phosphate <=> D-Fructose 6-phosphate + D-Glyceraldehyde 3-phosphate. D-Fructose 6-phosphate + D-Glyceraldehyde 3-phosphate <=> D-Erythrose 4-phosphate + D-Xylulose 5-phosphate (R01067, EC 2.2.1.1). Catalysed by transketolase: tktA1, ECA1950, ECA1951, tktA2.
9) D-Fructose 6-phosphate <=> alpha-D-Glucose 6-phosphate. alpha-D-Glucose 6-phosphate <=> D-Fructose 6-phosphate (R13199, EC 5.3.1.9). Catalysed by glucose-6-phosphate isomerase: pgi (ECA3979).
10) alpha-D-Glucose 6-phosphate <=> beta-D-Glucose 6-phosphate (R02739, EC 5.1.3.15, 5.3.1.9). Catalysed by glucose-6-phosphate 1-epimerase: ECA2345; glucose-6-phosphate isomerase: pgi.

[Valine/isoleucine biosynthesis, pyruvate => valine / 2-oxobutanoate => isoleucine (module M00019, complete in this genome)]
1) Pyruvate <=> (S)-2-Acetolactate. (S)-2-Acetolactate + CO2 <=> 2 Pyruvate (R00226, EC 2.2.1.6). Catalysed by acetolactate synthase I/II/III large subunit: budB (ECA0741), ECA1426, ilvI (ECA3829), ilvB (ECA3848), ilvG (ECA4229); acetolactate synthase I/III small subunit: ilvH (ECA3828), ilvN (ECA3849); acetolactate synthase II small subunit: ilvM (ECA4228).
2) (S)-2-Acetolactate <=> 3-Hydroxy-3-methyl-2-oxobutanoic acid (R05071, EC 1.1.1.86). Catalysed by ketol-acid reductoisomerase: ilvC (ECA4221).
3) 3-Hydroxy-3-methyl-2-oxobutanoic acid => (R)-2,3-Dihydroxy-3-methylbutanoate. (R)-2,3-Dihydroxy-3-methylbutanoate + NADP+ <=> 3-Hydroxy-3-methyl-2-oxobutanoic acid + NADPH + H+ (R04440, EC 1.1.1.86). Catalysed by ketol-acid reductoisomerase: ilvC.
- Alternative to steps 2-3: (S)-2-Acetolactate => (R)-2,3-Dihydroxy-3-methylbutanoate. (R)-2,3-Dihydroxy-3-methylbutanoate + NADP+ <=> (S)-2-Acetolactate + NADPH + H+ (R04439, EC 1.1.1.86). Catalysed by ketol-acid reductoisomerase: ilvC.
4) (R)-2,3-Dihydroxy-3-methylbutanoate <=> 3-Methyl-2-oxobutanoic acid. (R)-2,3-Dihydroxy-3-methylbutanoate <=> 3-Methyl-2-oxobutanoic acid + H2O (R04441, EC 4.2.1.9). Catalysed by dihydroxy-acid dehydratase: ilvD (ECA4226).
5) 3-Methyl-2-oxobutanoic acid <=> L-Valine. L-Valine + 2-Oxoglutarate <=> 3-Methyl-2-oxobutanoic acid + L-Glutamate (R01214, EC 2.6.1.42). Catalysed by branched-chain amino acid aminotransferase: ECA2971, ilvE (ECA4227).
6) New starting compound: 2-Oxobutanoate <=> (S)-2-Aceto-2-hydroxybutanoate. Pyruvate + 2-Oxobutanoate <=> (S)-2-Aceto-2-hydroxybutanoate + CO2 (R08648, EC 2.2.1.6). Catalysed by acetolactate synthase I/II/III large subunit: budB, ECA1426, ilvI, ilvB, ilvG; acetolactate synthase I/III small subunit: ilvH, ilvN; acetolactate synthase II small subunit: ilvM.
7) (S)-2-Aceto-2-hydroxybutanoate <=> (R)-3-Hydroxy-3-methyl-2-oxopentanoate (R05069, EC 1.1.1.86). Catalysed by ketol-acid reductoisomerase: ilvC.
8) (R)-3-Hydroxy-3-methyl-2-oxopentanoate => (R)-2,3-Dihydroxy-3-methylpentanoate. (R)-2,3-Dihydroxy-3-methylpentanoate + NADP+ <=> (R)-3-Hydroxy-3-methyl-2-oxopentanoate + NADPH + H+ (R05068, EC 1.1.1.86). Catalysed by ketol-acid reductoisomerase: ilvC.
9) (R)-2,3-Dihydroxy-3-methylpentanoate <=> (S)-3-Methyl-2-oxopentanoic acid. (R)-2,3-Dihydroxy-3-methylpentanoate <=> (S)-3-Methyl-2-oxopentanoic acid + H2O (R05070, EC 4.2.1.9). Catalysed by dihydroxy-acid dehydratase: ilvD.
10) (S)-3-Methyl-2-oxopentanoic acid <=> L-Isoleucine. L-Isoleucine + 2-Oxoglutarate <=> (S)-3-Methyl-2-oxopentanoic acid + L-Glutamate (R02199, EC 2.6.1.42). Catalysed by branched-chain amino acid aminotransferase: ECA2971, ilvE.

[Methionine salvage pathway (module M00034, complete in this genome)]
1) L-Methionine <=> S-Adenosyl-L-methionine. Orthophosphate + Diphosphate + S-Adenosyl-L-methionine <=> ATP + L-Methionine + H2O (R00177, EC 2.5.1.6). Catalysed by S-adenosylmethionine synthetase: metK (ECA3920).
2) S-Adenosyl-L-methionine <=> S-Adenosylmethioninamine. S-Adenosyl-L-methionine + H+ <=> S-Adenosylmethioninamine + CO2 (R00178, EC 4.1.1.50). Catalysed by S-adenosylmethionine decarboxylase: speD (ECA3334).
3) S-Adenosylmethioninamine <=> 5'-Methylthioadenosine. S-Adenosylmethioninamine + Putrescine <=> 5'-Methylthioadenosine + Spermidine (R01920, EC 2.5.1.16). Catalysed by spermidine synthase: speE (ECA3333).
4) 5'-Methylthioadenosine <=> 5-Methylthio-D-ribose. 5'-Methylthioadenosine + H2O <=> Adenine + 5-Methylthio-D-ribose (R01401, EC 3.2.2.9). Catalysed by adenosylhomocysteine nucleosidase: mtn (ECA3303).
5) 5-Methylthio-D-ribose <=> S-Methyl-5-thio-D-ribose 1-phosphate. ATP + 5-Methylthio-D-ribose <=> ADP + S-Methyl-5-thio-D-ribose 1-phosphate (R04143, EC 2.7.1.100). Catalysed by 5-methylthioribose kinase: mtrK (ECA3476).
- Alternative to steps 4-5: 5'-Methylthioadenosine <=> S-Methyl-5-thio-D-ribose 1-phosphate. 5'-Methylthioadenosine + Orthophosphate <=> Adenine + S-Methyl-5-thio-D-ribose 1-phosphate (R01402, EC 2.4.2.28). Catalysed by purine-nucleoside/S-methyl-5'-thioadenosine phosphorylase / adenosine deaminase: ECA3346.
6) S-Methyl-5-thio-D-ribose 1-phosphate <=> S-Methyl-5-thio-D-ribulose 1-phosphate (R04420, EC 5.3.1.23). Catalysed by methylthioribose-1-phosphate isomerase: ECA3477.
7) S-Methyl-5-thio-D-ribulose 1-phosphate <=> 2,3-Diketo-5-methylthiopentyl-1-phosphate. S-Methyl-5-thio-D-ribulose 1-phosphate <=> 2,3-Diketo-5-methylthiopentyl-1-phosphate + H2O (R07392, EC 4.2.1.109). Catalysed by methylthioribulose-1-phosphate dehydratase: ECA3487.
8) 2,3-Diketo-5-methylthiopentyl-1-phosphate <=> 2-Hydroxy-3-keto-5-methylthiopentenyl-1-phosphate. Reaction R07393. No gene is listed for this step.
9) 2-Hydroxy-3-keto-5-methylthiopentenyl-1-phosphate <=> 1,2-Dihydroxy-5-(methylthio)pent-1-en-3-one. Reaction R07394. No gene is listed for this step.
- Alternative to steps 8-9: 2,3-Diketo-5-methylthiopentyl-1-phosphate <=> 1,2-Dihydroxy-5-(methylthio)pent-1-en-3-one. 2,3-Diketo-5-methylthiopentyl-1-phosphate + H2O <=> 1,2-Dihydroxy-5-(methylthio)pent-1-en-3-one + Orthophosphate (R07395, EC 3.1.3.77). Catalysed by enolase-phosphatase E1: masA (ECA3486).
10) 1,2-Dihydroxy-5-(methylthio)pent-1-en-3-one <=> 4-Methylthio-2-oxobutanoic acid. 1,2-Dihydroxy-5-(methylthio)pent-1-en-3-one + Oxygen <=> 4-Methylthio-2-oxobutanoic acid + Formate (R07364, EC 1.13.11.54). Catalysed by 1,2-dihydroxy-3-keto-5-methylthiopentene dioxygenase: ECA2986, ECA3485.
11) 4-Methylthio-2-oxobutanoic acid <=> L-Methionine. 4-Methylthio-2-oxobutanoic acid + L-Glutamate <=> L-Methionine + 2-Oxoglutarate (R07396, EC 2.6.1.57). Catalysed by aromatic-amino-acid transaminase: tyrB (ECA3670).

[Heme biosynthesis, plants and bacteria, glutamate => heme (module M00121, complete in this genome)]
1) L-Glutamate <=> L-Glutamyl-tRNA(Glu). tRNA(Glu) + L-Glutamate + ATP <=> L-Glutamyl-tRNA(Glu) + Diphosphate + AMP (R05578, EC 6.1.1.17). Catalysed by glutamyl-tRNA synthetase: gltX (ECA3291).
2) L-Glutamyl-tRNA(Glu) <=> (S)-4-Amino-5-oxopentanoate. L-Glutamyl-tRNA(Glu) + NADPH + H+ <=> (S)-4-Amino-5-oxopentanoate + tRNA(Glu) + NADP+ (R04109, EC 1.2.1.70). Catalysed by glutamyl-tRNA reductase: hemA (ECA2189).
3) (S)-4-Amino-5-oxopentanoate <=> 5-Aminolevulinate. 5-Aminolevulinate <=> (S)-4-Amino-5-oxopentanoate (R02272, EC 5.4.3.8). Catalysed by glutamate-1-semialdehyde 2,1-aminomutase: hemL (ECA3307).
4) 5-Aminolevulinate <=> Porphobilinogen. 2 5-Aminolevulinate <=> Porphobilinogen + 2 H2O (R00036, EC 4.2.1.24). Catalysed by porphobilinogen synthase: hemB (ECA0203).
5) Porphobilinogen <=> Hydroxymethylbilane. 4 Porphobilinogen + H2O <=> Hydroxymethylbilane + 4 Ammonia (R00084, EC 2.5.1.61). Catalysed by hydroxymethylbilane synthase: hemC (ECA4188).
6) Hydroxymethylbilane <=> Uroporphyrinogen III. Hydroxymethylbilane <=> Uroporphyrinogen III + H2O (R03165, EC 4.2.1.75). Catalysed by uroporphyrinogen-III synthase: hemD (ECA4189).
7) Uroporphyrinogen III <=> Coproporphyrinogen III. Uroporphyrinogen III <=> Coproporphyrinogen III + 4 CO2 (R03197, EC 4.1.1.37). Catalysed by uroporphyrinogen decarboxylase: hemE (ECA0235).
8) Coproporphyrinogen III <=> Protoporphyrinogen IX. Coproporphyrinogen III + Oxygen <=> Protoporphyrinogen IX + 2 CO2 + 2 H2O (R03220, EC 1.3.3.3). Catalysed by coproporphyrinogen III oxidase: hemF (ECA0874). Alternatively: Coproporphyrinogen III + 2 S-Adenosyl-L-methionine <=> Protoporphyrinogen IX + 2 CO2 + 2 L-Methionine + 2 5'-Deoxyadenosine (R06895, EC 1.3.98.3). Catalysed by oxygen-independent coproporphyrinogen III oxidase: hemN (ECA0026).
9) Protoporphyrinogen IX <=> Protoporphyrin. Protoporphyrinogen IX + 3 Quinone <=> Protoporphyrin + 3 Hydroquinone (R09489, EC 1.3.5.3). Catalysed by menaquinone-dependent protoporphyrinogen oxidase: hemG (ECA0212).
10) Protoporphyrin <=> Heme. Protoporphyrin + Fe2+ <=> Heme + 2 H+ (R00310, EC 4.98.1.1). Catalysed by protoporphyrin/coproporphyrin ferrochelatase: hemH (ECA1181).

[Histidine biosynthesis, PRPP => histidine (module M00026, complete in this genome)]
1) 5-Phospho-alpha-D-ribose 1-diphosphate <=> 1-(5-Phospho-D-ribosyl)-ATP. 1-(5-Phospho-D-ribosyl)-ATP + Diphosphate <=> ATP + 5-Phospho-alpha-D-ribose 1-diphosphate (R01071, EC 2.4.2.17). Catalysed by ATP phosphoribosyltransferase: hisG (ECA2582).
2) 1-(5-Phospho-D-ribosyl)-ATP <=> Phosphoribosyl-AMP. 1-(5-Phospho-D-ribosyl)-ATP + H2O <=> Phosphoribosyl-AMP + Diphosphate (R04035, EC 3.6.1.31). Catalysed by phosphoribosyl-AMP cyclohydrolase / phosphoribosyl-ATP pyrophosphohydrolase: hisI (ECA2589).
3) Phosphoribosyl-AMP <=> 5-(5-Phospho-D-ribosylaminoformimino)-1-(5-phosphoribosyl)-imidazole-4-carboxamide. Phosphoribosyl-AMP + H2O <=> 5-(5-Phospho-D-ribosylaminoformimino)-1-(5-phosphoribosyl)-imidazole-4-carboxamide (R04037, EC 3.5.4.19). Catalysed by phosphoribosyl-AMP cyclohydrolase / phosphoribosyl-ATP pyrophosphohydrolase: hisI.
4) 5-(5-Phospho-D-ribosylaminoformimino)-1-(5-phosphoribosyl)-imidazole-4-carboxamide <=> N-(5'-Phospho-D-1'-ribulosylformimino)-5-amino-1-(5''-phospho-D-ribosyl)-4-imidazolecarboxamide (R04640, EC 5.3.1.16). Catalysed by phosphoribosylformimino-5-aminoimidazole carboxamide ribotide isomerase: hisA (ECA2587).
5) N-(5'-Phospho-D-1'-ribulosylformimino)-5-amino-1-(5''-phospho-D-ribosyl)-4-imidazolecarboxamide <=> D-erythro-1-(Imidazol-4-yl)glycerol 3-phosphate. N-(5'-Phospho-D-1'-ribulosylformimino)-5-amino-1-(5''-phospho-D-ribosyl)-4-imidazolecarboxamide + L-Glutamine <=> D-erythro-1-(Imidazol-4-yl)glycerol 3-phosphate + 1-(5'-Phosphoribosyl)-5-amino-4-imidazolecarboxamide + L-Glutamate (R04558, EC 4.3.2.10). Catalysed by imidazole glycerol-phosphate synthase subunit HisF: hisF (ECA2588); imidazole glycerol-phosphate synthase subunit HisH: hisH (ECA2586).
6) D-erythro-1-(Imidazol-4-yl)glycerol 3-phosphate <=> 3-(Imidazol-4-yl)-2-oxopropyl phosphate. D-erythro-1-(Imidazol-4-yl)glycerol 3-phosphate <=> 3-(Imidazol-4-yl)-2-oxopropyl phosphate + H2O (R03457, EC 4.2.1.19). Catalysed by imidazoleglycerol-phosphate dehydratase / histidinol-phosphatase: hisB (ECA2585).
7) 3-(Imidazol-4-yl)-2-oxopropyl phosphate <=> L-Histidinol phosphate. L-Histidinol phosphate + 2-Oxoglutarate <=> 3-(Imidazol-4-yl)-2-oxopropyl phosphate + L-Glutamate (R03243, EC 2.6.1.9). Catalysed by histidinol-phosphate aminotransferase: ECA2250, hisC (ECA2584).
8) L-Histidinol phosphate <=> L-Histidinol. L-Histidinol phosphate + H2O <=> L-Histidinol + Orthophosphate (R03013, EC 3.1.3.15). Catalysed by imidazoleglycerol-phosphate dehydratase / histidinol-phosphatase: hisB; histidinol-phosphatase: ECA2167.
9) L-Histidinol <=> L-Histidinal. L-Histidinol + NAD+ <=> L-Histidinal + NADH + H+ (R03012, EC 1.1.1.23). Catalysed by histidinol dehydrogenase: hisD (ECA2583).
10) L-Histidinal <=> L-Histidine. L-Histidinal + H2O + NAD+ <=> L-Histidine + NADH + H+ (R01163, EC 1.1.1.23). Catalysed by histidinol dehydrogenase: hisD.

[KDO2-lipid A biosynthesis, Raetz pathway, LpxL-LpxM type (module M00060, complete in this genome)]
1) UDP-N-acetyl-alpha-D-glucosamine <=> UDP-3-O-(3-hydroxytetradecanoyl)-N-acetylglucosamine. (3R)-3-Hydroxytetradecanoyl-[acyl-carrier protein] + UDP-N-acetyl-alpha-D-glucosamine <=> Acyl-carrier protein + UDP-3-O-(3-hydroxytetradecanoyl)-N-acetylglucosamine (R04567, EC 2.3.1.129). Catalysed by UDP-N-acetylglucosamine acyltransferase: lpxA (ECA1043).
2) UDP-3-O-(3-hydroxytetradecanoyl)-N-acetylglucosamine <=> UDP-3-O-(3-hydroxytetradecanoyl)-D-glucosamine. UDP-3-O-(3-hydroxytetradecanoyl)-N-acetylglucosamine + H2O <=> UDP-3-O-(3-hydroxytetradecanoyl)-D-glucosamine + Acetate (R04587, EC 3.5.1.108). Catalysed by UDP-3-O-[3-hydroxymyristoyl] N-acetylglucosamine deacetylase: lpxC (ECA3809).
3) UDP-3-O-(3-hydroxytetradecanoyl)-D-glucosamine <=> UDP-2,3-bis(3-hydroxytetradecanoyl)glucosamine. UDP-3-O-(3-hydroxytetradecanoyl)-D-glucosamine + (3R)-3-Hydroxytetradecanoyl-[acyl-carrier protein] <=> UDP-2,3-bis(3-hydroxytetradecanoyl)glucosamine + Acyl-carrier protein (R04550, EC 2.3.1.191). Catalysed by UDP-3-O-[3-hydroxymyristoyl] glucosamine N-acyltransferase: lpxD (ECA1041).
4) UDP-2,3-bis(3-hydroxytetradecanoyl)glucosamine <=> Lipid X. UDP-2,3-bis(3-hydroxytetradecanoyl)glucosamine + H2O <=> UMP + Lipid X (R04549, EC 3.6.1.54). Catalysed by UDP-2,3-diacylglucosamine hydrolase: lpxH (ECA3155).
5) UDP-2,3-bis(3-hydroxytetradecanoyl)glucosamine + Lipid X <=> Lipid A disaccharide. UDP-2,3-bis(3-hydroxytetradecanoyl)glucosamine + Lipid X <=> UDP + Lipid A disaccharide (R04606, EC 2.4.1.182). Catalysed by lipid-A-disaccharide synthase: lpxB (ECA1044).
6) Lipid A disaccharide <=> 2,3,2'3'-Tetrakis(3-hydroxytetradecanoyl)-D-glucosaminyl-1,6-beta-D-glucosamine 1,4'-bisphosphate. ATP + Lipid A disaccharide <=> ADP + 2,3,2'3'-Tetrakis(3-hydroxytetradecanoyl)-D-glucosaminyl-1,6-beta-D-glucosamine 1,4'-bisphosphate (R04657, EC 2.7.1.130). Catalysed by tetraacyldisaccharide 4'-kinase: lpxK (ECA2556).
7) 2,3,2'3'-Tetrakis(3-hydroxytetradecanoyl)-D-glucosaminyl-1,6-beta-D-glucosamine 1,4'-bisphosphate <=> 3-Deoxy-D-manno-octulosonyl-lipid IV(A). 2,3,2'3'-Tetrakis(3-hydroxytetradecanoyl)-D-glucosaminyl-1,6-beta-D-glucosamine 1,4'-bisphosphate + CMP-3-deoxy-D-manno-octulosonate <=> 3-Deoxy-D-manno-octulosonyl-lipid IV(A) + CMP (R04658, EC 2.4.99.12). Catalysed by 3-deoxy-D-manno-octulosonic-acid transferase: kdtA (ECA0151).
8) 3-Deoxy-D-manno-octulosonyl-lipid IV(A) <=> KDO2-lipid IVA. 3-Deoxy-D-manno-octulosonyl-lipid IV(A) + CMP-3-deoxy-D-manno-octulosonate <=> KDO2-lipid IVA + CMP (R05074, EC 2.4.99.13). Catalysed by 3-deoxy-D-manno-octulosonic-acid transferase: kdtA.
9) KDO2-lipid IVA <=> Lauroyl-KDO2-lipid IV(A). Dodecanoyl-[acyl-carrier protein] + KDO2-lipid IVA <=> Lauroyl-KDO2-lipid IV(A) + Acyl-carrier protein (R05146, EC 2.3.1.241). Catalysed by Kdo2-lipid IVA lauroyltransferase/acyltransferase: htrB (ECA1779).
10) Lauroyl-KDO2-lipid IV(A) <=> KDO2-lipid A. Tetradecanoyl-[acp] + Lauroyl-KDO2-lipid IV(A) <=> KDO2-lipid A + Acyl-carrier protein (R05075, EC 2.3.1.243). Catalysed by lauroyl-Kdo2-lipid IVA myristoyltransferase: msbB (ECA2482).

[Glycolysis (Embden-Meyerhof pathway), glucose => pyruvate (module M00001, complete in this genome)]
1) alpha-D-Glucose <=> alpha-D-Glucose 6-phosphate. ATP + alpha-D-Glucose <=> ADP + alpha-D-Glucose 6-phosphate (R01786, EC 2.7.1.2). Catalysed by glucokinase: glk (ECA1401).
2) alpha-D-Glucose 6-phosphate <=> D-Fructose 6-phosphate. Reaction R13199 (pgi), as in step 9 of module M00004.
3) D-Fructose 6-phosphate <=> D-Fructose 1,6-bisphosphate. ATP + D-Fructose 6-phosphate <=> ADP + D-Fructose 1,6-bisphosphate (R00756, EC 2.7.1.11). Catalysed by 6-phosphofructokinase 1: ECA2352, pfkA (ECA4307).
4) D-Fructose 1,6-bisphosphate <=> Glycerone phosphate + D-Glyceraldehyde 3-phosphate (R01068, EC 4.1.2.13). Catalysed by fructose-bisphosphate aldolase, class II: ECA0338, ECA0339, fbaA (ECA3911).
5) Glycerone phosphate <=> D-Glyceraldehyde 3-phosphate. D-Glyceraldehyde 3-phosphate <=> Glycerone phosphate (R01015, EC 5.3.1.1). Catalysed by triosephosphate isomerase (TIM): tpiA (ECA0867), tpiA (ECA4272).
6) D-Glyceraldehyde 3-phosphate <=> 3-Phospho-D-glyceroyl phosphate. D-Glyceraldehyde 3-phosphate + Orthophosphate + NAD+ <=> 3-Phospho-D-glyceroyl phosphate + NADH + H+ (R01061, EC 1.2.1.12). Catalysed by glyceraldehyde 3-phosphate dehydrogenase (phosphorylating): gapA (ECA2344).
7) 3-Phospho-D-glyceroyl phosphate <=> 3-Phospho-D-glycerate. ATP + 3-Phospho-D-glycerate <=> ADP + 3-Phospho-D-glyceroyl phosphate (R01512, EC 2.7.2.3). Catalysed by phosphoglycerate kinase: pgk (ECA3912).
8) 3-Phospho-D-glycerate <=> 2-Phospho-D-glycerate. 2-Phospho-D-glycerate <=> 3-Phospho-D-glycerate (R01518, EC 5.4.2.11). Catalysed by 2,3-bisphosphoglycerate-dependent phosphoglycerate mutase: gpmA (ECA1382); 2,3-bisphosphoglycerate-dependent phosphoglycerate mutase: gpmB (ECA3897).
9) 2-Phospho-D-glycerate <=> Phosphoenolpyruvate. 2-Phospho-D-glycerate <=> Phosphoenolpyruvate + H2O (R00658, EC 4.2.1.11). Catalysed by enolase 1/2/3: eno (ECA3566).
10) Phosphoenolpyruvate <=> Pyruvate. ATP + Pyruvate <=> ADP + Phosphoenolpyruvate (R00200, EC 2.7.1.40). Catalysed by pyruvate kinase: pykF (ECA1867), pykA (ECA2481).

[Lysine biosynthesis, succinyl-DAP pathway, aspartate => lysine (module M00016, complete in this genome)]
1) L-Aspartate <=> 4-Phospho-L-aspartate. ATP + L-Aspartate <=> ADP + 4-Phospho-L-aspartate (R00480, EC 2.7.2.4). Catalysed by aspartate kinase: lysC (ECA3981); bifunctional aspartokinase / homoserine dehydrogenase 1: thrA (ECA3891); bifunctional aspartokinase / homoserine dehydrogenase 2: metL (ECA4251).
2) 4-Phospho-L-aspartate <=> L-Aspartate 4-semialdehyde. L-Aspartate 4-semialdehyde + Orthophosphate + NADP+ <=> 4-Phospho-L-aspartate + NADPH + H+ (R02291, EC 1.2.1.11). Catalysed by aspartate-semialdehyde dehydrogenase: asd (ECA4155).
3) L-Aspartate 4-semialdehyde <=> (2S,4S)-4-Hydroxy-2,3,4,5-tetrahydrodipicolinate. L-Aspartate 4-semialdehyde + Pyruvate <=> (2S,4S)-4-Hydroxy-2,3,4,5-tetrahydrodipicolinate + H2O (R10147, EC 4.3.3.7). Catalysed by 4-hydroxy-tetrahydrodipicolinate synthase: ECA1002, dapA (ECA1262), ECA3763, ECA4425.
4) (2S,4S)-4-Hydroxy-2,3,4,5-tetrahydrodipicolinate <=> 2,3,4,5-Tetrahydrodipicolinate. 2,3,4,5-Tetrahydrodipicolinate + NAD+ + H2O <=> (2S,4S)-4-Hydroxy-2,3,4,5-tetrahydrodipicolinate + NADH + H+ (R04198, EC 1.17.1.8). Catalysed by 4-hydroxy-tetrahydrodipicolinate reductase: ECA3872. Alternatively: 2,3,4,5-Tetrahydrodipicolinate + NADP+ + H2O <=> (2S,4S)-4-Hydroxy-2,3,4,5-tetrahydrodipicolinate + NADPH + H+ (R04199, EC 1.17.1.8). Catalysed by 4-hydroxy-tetrahydrodipicolinate reductase: ECA3872.
5) 2,3,4,5-Tetrahydrodipicolinate <=> N-Succinyl-2-L-amino-6-oxoheptanedioate. Succinyl-CoA + 2,3,4,5-Tetrahydrodipicolinate + H2O <=> CoA + N-Succinyl-2-L-amino-6-oxoheptanedioate (R04365, EC 2.3.1.117). Catalysed by 2,3,4,5-tetrahydropyridine-2,6-dicarboxylate N-succinyltransferase: dapD (ECA1028).
6) N-Succinyl-2-L-amino-6-oxoheptanedioate <=> N-Succinyl-LL-2,6-diaminoheptanedioate. N-Succinyl-LL-2,6-diaminoheptanedioate + 2-Oxoglutarate <=> N-Succinyl-2-L-amino-6-oxoheptanedioate + L-Glutamate (R04475, EC 2.6.1.17). Catalysed by acetylornithine/N-succinyldiaminopimelate aminotransferase: argD (ECA4065).
7) N-Succinyl-LL-2,6-diaminoheptanedioate <=> LL-2,6-Diaminoheptanedioate. N-Succinyl-LL-2,6-diaminoheptanedioate + H2O <=> Succinate + LL-2,6-Diaminoheptanedioate (R02734, EC 3.5.1.18). Catalysed by succinyl-diaminopimelate desuccinylase: dapE (ECA1291).
8) LL-2,6-Diaminoheptanedioate <=> meso-2,6-Diaminoheptanedioate (R02735, EC 5.1.1.7). Catalysed by diaminopimelate epimerase: dapF (ECA4183).
9) meso-2,6-Diaminoheptanedioate <=> L-Lysine. meso-2,6-Diaminoheptanedioate <=> L-Lysine + CO2 (R00451, EC 4.1.1.20). Catalysed by diaminopimelate decarboxylase: lysA (ECA3652), ECA4114.

[Methionine biosynthesis, aspartate => homoserine => methionine (module M00017, complete in this genome)]
1) L-Aspartate <=> 4-Phospho-L-aspartate. Reaction R00480 (lysC, thrA, metL), as in step 1 of module M00016.
2) 4-Phospho-L-aspartate <=> L-Aspartate 4-semialdehyde. Reaction R02291 (asd), as in step 2 of module M00016.
3) L-Aspartate 4-semialdehyde <=> L-Homoserine. L-Homoserine + NAD+ <=> L-Aspartate 4-semialdehyde + NADH + H+ (R01773, EC 1.1.1.3). Catalysed by bifunctional aspartokinase / homoserine dehydrogenase 1: thrA; bifunctional aspartokinase / homoserine dehydrogenase 2: metL. Alternatively: L-Homoserine + NADP+ <=> L-Aspartate 4-semialdehyde + NADPH + H+ (R01775, EC 1.1.1.3). Catalysed by bifunctional aspartokinase / homoserine dehydrogenase 1: thrA; bifunctional aspartokinase / homoserine dehydrogenase 2: metL.
4) L-Homoserine <=> O-Succinyl-L-homoserine. Succinyl-CoA + L-Homoserine <=> CoA + O-Succinyl-L-homoserine (R01777, EC 2.3.1.46). Catalysed by homoserine O-acetyltransferase/O-succinyltransferase: ECA0389; homoserine O-succinyltransferase/O-acetyltransferase: metA (ECA3992).
5) O-Succinyl-L-homoserine <=> L-Cystathionine. O-Succinyl-L-homoserine + L-Cysteine <=> L-Cystathionine + Succinate (R03260, EC 2.5.1.48). Catalysed by cystathionine gamma-synthase: metB (ECA4252).
6) From the product of step 3: L-Homoserine <=> O-Phospho-L-homoserine. ATP + L-Homoserine <=> ADP + O-Phospho-L-homoserine (R01771, EC 2.7.1.39). Catalysed by homoserine kinase: thrB (ECA3890).
7) O-Phospho-L-homoserine <=> L-Cystathionine. Reaction R13363. No gene is listed for this step.
8) L-Cystathionine <=> L-Homocysteine. L-Cystathionine + H2O <=> L-Homocysteine + Ammonia + Pyruvate (R01286, EC 4.4.1.13). Catalysed by cysteine-S-conjugate beta-lyase: metC (ECA0354).
9) L-Homocysteine <=> L-Methionine. 5-Methyltetrahydrofolate + L-Homocysteine <=> Tetrahydrofolate + L-Methionine (R00946, EC 2.1.1.13). Catalysed by 5-methyltetrahydrofolate--homocysteine methyltransferase: metH (ECA3987). Alternatively: 5-Methyltetrahydropteroyltri-L-glutamate + L-Homocysteine <=> Tetrahydropteroyltri-L-glutamate + L-Methionine (R04405, EC 2.1.1.14). Catalysed by 5-methyltetrahydropteroyltriglutamate--homocysteine methyltransferase: metE (ECA0181), metE (ECA3126).

[Pimeloyl-ACP biosynthesis, BioC-BioH pathway, malonyl-ACP => pimeloyl-ACP (module M00572, complete in this genome)]
1) Malonyl-[acyl-carrier protein] <=> Malonyl-[acp] methyl ester. S-Adenosyl-L-methionine + Malonyl-[acyl-carrier protein] <=> S-Adenosyl-L-homocysteine + Malonyl-[acp] methyl ester (R09543, EC 2.1.1.197). Catalysed by malonyl-CoA O-methyltransferase: bioC (ECA2823).
2) Malonyl-[acp] methyl ester <=> 3-Ketoglutaryl-[acp] methyl ester. Malonyl-[acp] methyl ester + Malonyl-[acyl-carrier protein] <=> 3-Ketoglutaryl-[acp] methyl ester + CO2 + Acyl-carrier protein (R10115, EC 2.3.1.179, 2.3.1.41). Catalysed by 3-oxoacyl-[acyl-carrier-protein] synthase I: fabB, ECA4494; 3-oxoacyl-[acyl-carrier-protein] synthase II: fabF, ECA2928, ECA4491.
3) 3-Ketoglutaryl-[acp] methyl ester <=> 3-Hydroxyglutaryl-[acp] methyl ester. 3-Ketoglutaryl-[acp] methyl ester + NADPH + H+ <=> 3-Hydroxyglutaryl-[acp] methyl ester + NADP+ (R10116, EC 1.1.1.100). Catalysed by 3-oxoacyl-[acyl-carrier protein] reductase: ECA1208, ECA1209, fabG, ECA4492.
4) 3-Hydroxyglutaryl-[acp] methyl ester <=> Enoylglutaryl-[acp] methyl ester. 3-Hydroxyglutaryl-[acp] methyl ester <=> Enoylglutaryl-[acp] methyl ester + H2O (R10117, EC 4.2.1.59). Catalysed by 3-hydroxyacyl-[acyl-carrier-protein] dehydratase: fabZ.
5) Enoylglutaryl-[acp] methyl ester <=> Glutaryl-[acp] methyl ester. Enoylglutaryl-[acp] methyl ester + NADPH + H+ <=> Glutaryl-[acp] methyl ester + NADP+ (R10118, EC 1.3.1.10). Catalysed by enoyl-[acyl-carrier protein] reductase I: fabI.
6) Glutaryl-[acp] methyl ester <=> 3-Ketopimeloyl-[acp] methyl ester. Glutaryl-[acp] methyl ester + Malonyl-[acyl-carrier protein] <=> 3-Ketopimeloyl-[acp] methyl ester + CO2 + Acyl-carrier protein (R10119, EC 2.3.1.179, 2.3.1.41). Catalysed by 3-oxoacyl-[acyl-carrier-protein] synthase I: fabB, ECA4494; 3-oxoacyl-[acyl-carrier-protein] synthase II: fabF, ECA2928, ECA4491.
7) 3-Ketopimeloyl-[acp] methyl ester <=> 3-Hydroxypimeloyl-[acp] methyl ester. 3-Ketopimeloyl-[acp] methyl ester + NADPH + H+ <=> 3-Hydroxypimeloyl-[acp] methyl ester + NADP+ (R10120, EC 1.1.1.100). Catalysed by 3-oxoacyl-[acyl-carrier protein] reductase: ECA1208, ECA1209, fabG, ECA4492.
8) 3-Hydroxypimeloyl-[acp] methyl ester <=> Enoylpimeloyl-[acp] methyl ester. 3-Hydroxypimeloyl-[acp] methyl ester <=> Enoylpimeloyl-[acp] methyl ester + H2O (R10121, EC 4.2.1.59). Catalysed by 3-hydroxyacyl-[acyl-carrier-protein] dehydratase: fabZ.
9) Enoylpimeloyl-[acp] methyl ester <=> Pimeloyl-[acyl-carrier protein] methyl ester. Enoylpimeloyl-[acp] methyl ester + NADPH + H+ <=> Pimeloyl-[acyl-carrier protein] methyl ester + NADP+ (R10122, EC 1.3.1.10). Catalysed by enoyl-[acyl-carrier protein] reductase I: fabI.
10) Pimeloyl-[acyl-carrier protein] methyl ester <=> Pimeloyl-[acyl-carrier protein]. Pimeloyl-[acyl-carrier protein] methyl ester + H2O <=> Pimeloyl-[acyl-carrier protein] + Methanol (R09725, EC 3.1.1.85). Catalysed by pimeloyl-[acyl-carrier protein] methyl ester esterase: bioH (ECA4132).

[Riboflavin biosynthesis, plants and bacteria, GTP => riboflavin/FMN/FAD (module M00125, complete in this genome)]
1) GTP <=> 2,5-Diamino-6-(5-phospho-D-ribosylamino)pyrimidin-4(3H)-one. GTP + 4 H2O <=> Formate + 2,5-Diamino-6-(5-phospho-D-ribosylamino)pyrimidin-4(3H)-one + 2 Orthophosphate (R00425, EC 3.5.4.25). Catalysed by GTP cyclohydrolase II: ribA (ECA1943).
2) 2,5-Diamino-6-(5-phospho-D-ribosylamino)pyrimidin-4(3H)-one <=> 5-Amino-6-(5'-phosphoribosylamino)uracil. 2,5-Diamino-6-(5-phospho-D-ribosylamino)pyrimidin-4(3H)-one + H2O <=> 5-Amino-6-(5'-phosphoribosylamino)uracil + Ammonia (R03459, EC 3.5.4.26). Catalysed by diaminohydroxyphosphoribosylaminopyrimidine deaminase / 5-amino-6-(5-phosphoribosylamino)uracil reductase: ribD (ECA1126).
3) 5-Amino-6-(5'-phosphoribosylamino)uracil <=> 5-Amino-6-(5'-phospho-D-ribitylamino)uracil. 5-Amino-6-(5'-phospho-D-ribitylamino)uracil + NADP+ <=> 5-Amino-6-(5'-phosphoribosylamino)uracil + NADPH + H+ (R03458, EC 1.1.1.193). Catalysed by diaminohydroxyphosphoribosylaminopyrimidine deaminase / 5-amino-6-(5-phosphoribosylamino)uracil reductase: ribD.
